Generated by homology with MetaCyc database (JunGeng/Microbiota-D3): tRNA charging
Organism: Limosilactobacillus fermentum IFO 3956
20 reactions and 21 genes.

1. lysinemdashtRNA ligase (LYSINE--TRNA-LIGASE-RXN), EC 6.1.1.6
   ATP + L-lysine + LYS-tRNAs -> AMP + Charged-LYS-tRNAs + diphosphate  (system)
   Genes: WP_003686497.1

2. valinemdashtRNA ligase (VALINE--TRNA-LIGASE-RXN), EC 6.1.1.9
   ATP + L-valine + VAL-tRNAs -> AMP + Charged-VAL-tRNAs + diphosphate  (system)
   Genes: WP_012390965.1

3. histidinemdashtRNA ligase (HISTIDINE--TRNA-LIGASE-RXN), EC 6.1.1.21
   ATP + L-histidine + HIS-tRNAs -> AMP + Charged-HIS-tRNAs + diphosphate  (system)
   Genes: hisS

4. threoninemdashtRNA ligase (THREONINE--TRNA-LIGASE-RXN), EC 6.1.1.3
   ATP + L-threonine + THR-tRNAs -> AMP + Charged-THR-tRNAs + diphosphate  (system)
   Genes: WP_015639633.1

5. glutamatemdashtRNA ligase;glutamyl-tRNAGlu synthetase (GLURS-RXN), EC 6.1.1.17
   ATP + L-glutamate + GLT-tRNAs -> AMP + Charged-GLT-tRNAs + diphosphate  (system)
   Genes: gltX

6. asparaginemdashtRNA ligase;asparaginyl-tRNA synthetase (ASPARAGINE--TRNA-LIGASE-RXN), EC 6.1.1.22
   L-asparagine + ASN-tRNAs + ATP -> AMP + Charged-ASN-tRNAs + diphosphate  (system)
   Genes: WP_012391409.1

7. methioninemdashtRNA ligase (METHIONINE--TRNA-LIGASE-RXN), EC 6.1.1.10
   ATP + ALA-tRNAs + L-methionine -> AMP + Charged-MET-tRNAs + diphosphate  (system)
   Genes: WP_012390794.1

8. isoleucinemdashtRNA ligase (ISOLEUCINE--TRNA-LIGASE-RXN), EC 6.1.1.5
   ATP + L-isoleucine + ILE-tRNAs -> AMP + Charged-ILE-tRNAs + diphosphate  (system)
   Genes: WP_012391001.1

9. tryptophanmdashtRNA ligase (TRYPTOPHAN--TRNA-LIGASE-RXN), EC 6.1.1.2
   ATP + L-tryptophan + TRP-tRNAs -> AMP + Charged-TRP-tRNAs + diphosphate  (system)
   Genes: WP_012390696.1

10. aspartyl-tRNAAsp synthetase;aspartatemdashtRNA ligase;aspartyl-tRNA synthetase (ASPARTATE--TRNA-LIGASE-RXN), EC 6.1.1.12
   ASP-tRNAs + ATP + L-aspartate -> AMP + Charged-ASP-tRNAs + diphosphate  (system)
   Genes: WP_012391171.1

11. methioninemdashtRNA ligase (RXN-16165), EC 6.1.1.10
   ATP + ALA-tRNAs + L-methionine -> AMP + L-methionyl-tRNA(fMet) + diphosphate  (system)
   Genes: WP_012390794.1

12. alaninemdashtRNA ligase (ALANINE--TRNA-LIGASE-RXN), EC 6.1.1.7
   ALA-tRNAs + ATP + L-alanine -> AMP + Charged-ALA-tRNAs + diphosphate  (system)
   Genes: alaS

13. phenylalaninemdashtRNA ligase (PHENYLALANINE--TRNA-LIGASE-RXN), EC 6.1.1.20
   ATP + L-phenylalanine + PHE-tRNAs -> AMP + Charged-PHE-tRNAs + diphosphate  (system)
   Genes: FA028_RS04680 or WP_012391469.1

14. leucinemdashtRNA ligase (LEUCINE--TRNA-LIGASE-RXN), EC 6.1.1.4
   ATP + L-leucine + LEU-tRNAs -> AMP + Charged-LEU-tRNAs + diphosphate  (system)
   Genes: WP_012391498.1

15. tyrosinemdashtRNA ligase (TYROSINE--TRNA-LIGASE-RXN), EC 6.1.1.1
   ATP + L-tyrosine + TYR-tRNAs -> AMP + Charged-TYR-tRNAs + diphosphate  (system)
   Genes: tyrS

16. glycinemdashtRNA ligase (GLYCINE--TRNA-LIGASE-RXN), EC 6.1.1.14
   ATP + glycine + GLY-tRNAs -> AMP + Charged-GLY-tRNAs + diphosphate  (system)
   Genes: glyQ or WP_012391176.1

17. L-serine:tRNASer ligase (AMP-forming);seryl-tRNAser synthetase (SERINE--TRNA-LIGASE-RXN), EC 6.1.1.11
   ATP + L-serine + SER-tRNAs -> AMP + Charged-SER-tRNAs + diphosphate  (system)
   Genes: WP_012390695.1

18. cysteinemdashtRNA ligase (CYSTEINE--TRNA-LIGASE-RXN), EC 6.1.1.16
   ATP + L-cysteine + CYS-tRNAs -> AMP + Charged-CYS-tRNAs + diphosphate  (system)
   Genes: cysS

19. argininemdashtRNA ligase (ARGININE--TRNA-LIGASE-RXN), EC 6.1.1.19
   L-arginine + ARG-tRNAs + ATP -> AMP + Charged-ARG-tRNAs + diphosphate  (system)
   Genes: WP_012391485.1

20. prolinemdashtRNA ligase (PROLINE--TRNA-LIGASE-RXN), EC 6.1.1.15
   ATP + L-proline + PRO-tRNAs -> AMP + Charged-PRO-tRNAs + diphosphate  (system)
   Genes: WP_012391094.1

Genes: WP_003686497.1, WP_012390965.1, hisS, WP_015639633.1, gltX, WP_012391409.1, WP_012390794.1, WP_012391001.1, WP_012390696.1, WP_012391171.1, alaS, FA028_RS04680, WP_012391469.1, WP_012391498.1, tyrS, glyQ, WP_012391176.1, WP_012390695.1, cysS, WP_012391485.1, WP_012391094.1